Citric Acid Cycle in Saccharomyces cerevisiae S288C
Subsystem of Results_151015_negative_control_0.25_iMM904_NADcorrected_1127_FTHFLm_YPD (tlawrence3/Tasmanian-Devil), a genome-scale metabolic model of Saccharomyces cerevisiae S288C. It holds 8 reactions and 11 genes.
The model file names no subsystems; reactions are grouped by the subsystem or pathway that their identifiers have in BiGG, VMH, KEGG or MetaCyc, so a group may be only a fragment of its pathway.

reaction | equation | compartment | EC | gene rule | PMID
R_ACONT: Aconitate hydratase | Citrate ⇌ Isocitrate | cytosol | 4.2.1.3 | ACO1 [YLR304C] | -
R_ICDHy | Isocitrate + NADP+ → 2_Oxoglutarate + CO2 + Nicotinamide adenine dinucleotide phosphate reduced | cytosol | - | IDP2 [YLR174W] | -
R_CSm: Citrate synthase | Acetyl_CoA + H2O + Oxaloacetate → Citrate + Coenzyme_A + H | mitochondrion | 2.3.3.1, 2.3.3.16, 2.3.3.3 | CIT1 [YNR001C] or CIT3 [YPR001W] | -
R_SUCOASm: Succinate  CoA ligase  ADP forming | ATP + Coenzyme_A + Succinate ⇌ ADP + Phosphate + Succinyl_CoA | mitochondrion | 6.2.1.5 | LSC2 [YGR244C] and LSC1 [YOR142W] | -
R_FUM: Fumarase | Fumarate + H2O ⇌ L_Malate | cytosol | 4.2.1.2 | FUM1 [YPL262W] | -
R_MDH: Malate dehydrogenase | L_Malate + NAD+ ⇌ H + Nicotinamide adenine dinucleotide reduced + Oxaloacetate | cytosol | 1.1.1.299, 1.1.1.37 | MDH2 [YOL126C] | -
R_ICDHxm: Isocitrate dehydrogenase  NAD | Isocitrate + NAD+ → 2_Oxoglutarate + CO2 + Nicotinamide adenine dinucleotide reduced | mitochondrion | 1.1.1.286, 1.1.1.41 | IDH1 [YNL037C] and IDH2 [YOR136W] | -
R_ICDHym: Isocitrate dehydrogenase  NADP | Isocitrate + NADP+ → 2_Oxoglutarate + CO2 + Nicotinamide adenine dinucleotide phosphate reduced | mitochondrion | 1.1.1.42 | IDP1 [YDL066W] | -